Pantothenate and CoA biosynthesis in Gardnerella vaginalis
Subsystem of 2702.167 (emmamglass/Gardnerella_Pangenome), a genome-scale metabolic model of Gardnerella vaginalis. It holds 8 reactions and 7 genes.
The model file names no subsystems; reactions are grouped by the subsystem or pathway that their identifiers have in BiGG, VMH, KEGG or MetaCyc, so a group may be only a fragment of its pathway.
The model names genes by KEGG entries, such as gvh:HMPREF9231_0309. These are probably homologs, not this organism's own genes.

reaction | equation | compartment | EC | gene rule | PMID
CoA:apo-[acyl-carrier-protein] pantetheinephosphotransferase | apo-ACP + CoA ⇌ ACP + Adenosine 3-5-bisphosphate | cytosol | 2.7.8.-, 2.7.8.7 | gvh:HMPREF9231_0309 | -
(R)-Pantoate:NADP+ 2-oxidoreductase | Pantoate + NADP ⇌ 2-Dehydropantoate + NADPH + H+ | cytosol | 1.1.1.169 | gvh:HMPREF9231_0081 | -
ATP:pantothenate 4'-phosphotransferase | Pantetheine + ATP ⇌ Phosphopantetheine + ADP + H+ | cytosol | 2.7.1.33, 2.7.1.34 | gvh:HMPREF9231_0649 | -
Pantetheine-Phosphate Adenylyltransferase | Phosphopantetheine + ATP → Dephospho-CoA + PPi | cytosol | 2.7.7.3 | gvh:HMPREF9231_0402 | -
Dephospho-Coa Kinase | ATP + Dephospho-CoA → ADP + CoA + H+ | cytosol | 2.7.1.24 | gvg:HMPREF0421_20978 or gvh:HMPREF9231_0594 | -
ATP:pantothenate 4'-phosphotransferase | PAN + ATP ⇌ 4-phosphopantothenate + ADP + H+ | cytosol | 2.7.1.33 | gvh:HMPREF9231_0649 | -
ATP:pantothenate 4'-phosphotransferase | N-Pantothenoylcysteine + ATP ⇌ (R)-4'-Phosphopantothenoyl-L-cysteine + ADP + H+ | cytosol | 2.7.1.33 | gvh:HMPREF9231_0649 | -
Acetolactate Synthase | 2 Pyruvate + H+ → ALCTT + CO2 | cytosol | 2.2.1.6 | gvh:HMPREF9231_0674 | -

Genes: gvh:HMPREF9231_0309, gvh:HMPREF9231_0402, gvg:HMPREF0421_20978, gvh:HMPREF9231_0594, gvh:HMPREF9231_0081, gvh:HMPREF9231_0649, gvh:HMPREF9231_0674